1262959.0 (lanl/friendlyNets): Phenylalanine metabolism
Organism: Ruminococcus sp. CAG:488
3 reactions and 5 genes.
The model file names no subsystems; reactions are grouped by the subsystem or pathway that their identifiers have in BiGG, VMH, KEGG or MetaCyc, so a group may be only a fragment of its pathway.

1. 2-phenylacetamide amidohydrolase (rxn01843_c0), EC 3.5.1.4
   2-Phenylacetamide + H2O + H+ <-> NH3 + PACT  (cytosol)
   Genes: CDA18837.1

2. acetaldehyde:NAD+ oxidoreductase (CoA-acetylating) (rxn00171_c0), EC 1.2.1.10
   Acetaldehyde + NAD + CoA <-> NADH + Acetyl-CoA + H+  (cytosol)
   Genes: CDA20413.1 or CDA20440.1 or CDA20440.1

3. L-Phenylalanine:2-oxoglutarate aminotransferase (rxn00493_c0), EC 2.6.1.1, 2.6.1.5, 2.6.1.57
   2-Oxoglutarate + L-Phenylalanine <-> Phenylpyruvate + L-Glutamate  (cytosol)
   Genes: CDA20186.1 or CDA19660.1